Terpenoid backbone biosynthesis in Parageobacillus toebii
Subsystem of Parageobacillus_toebii_MAG_01_testmultiplegenomes (TheMEMOLab/SalmonMicrobialGenomeAtlas_SMGA), a genome-scale metabolic model of Parageobacillus toebii. It holds 11 reactions and 10 genes.
The model file names no subsystems; reactions are grouped by the subsystem or pathway that their identifiers have in BiGG, VMH, KEGG or MetaCyc, so a group may be only a fragment of its pathway.

1. CTP 2 C Methyl D erythritol 4 phosphate cytidylyltransferase (R_rxn03907), EC 2.7.7.60
   CTP + 2-C-methyl-D-erythritol 4-phosphate -> Diphosphate + 4-(cytidine 5'-diphospho)-2-C-methyl-D-erythritol  (cytosol)
   Genes: Parageobacillus_toebii_MAG_01__testmultiplegenomes.RAST.CDS.477

2. ATP 4 Cytidine 5 diphospho 2 C methyl D erythritol 2 phosphotransferase (R_rxn03908), EC 2.7.1.148
   ATP + 4-(cytidine 5'-diphospho)-2-C-methyl-D-erythritol -> H+ + ADP + 2-phospho-4-(cytidine 5'-diphospho)-2-C-methyl-D-erythritol  (cytosol)
   Genes: Parageobacillus_toebii_MAG_01__testmultiplegenomes.RAST.CDS.283

3. 2 Phospho 4 cytidine 5 diphospho 2 C methyl D erythritol CMP lyase cyclizing (R_rxn03910), EC 4.6.1.12
   2-phospho-4-(cytidine 5'-diphospho)-2-C-methyl-D-erythritol <-> CMP + 2-C-methyl-D-erythritol 2,4-cyclodiphosphate  (cytosol)
   Genes: Parageobacillus_toebii_MAG_01__testmultiplegenomes.RAST.CDS.1427 or Parageobacillus_toebii_MAG_01__testmultiplegenomes.RAST.CDS.476

4. 1 Deoxy D xylulose 5 phosphate isomeroreductase (R_rxn03958), EC 1.1.1.267
   NADP+ + 2-C-methyl-D-erythritol 4-phosphate <-> H+ + NADPH + 1-deoxy-D-xylulose 5-phosphate  (cytosol)
   Genes: Parageobacillus_toebii_MAG_01__testmultiplegenomes.RAST.CDS.1264

5. isopentenyl diphosphate NADP plus oxidoreductase (R_rxn04113), EC 1.17.1.2
   H+ + NADPH + 1-hydroxy-2-methyl-2-(E)-butenyl 4-diphosphate -> H2O + NADP+ + Isopentenyl diphosphate  (cytosol)
   Genes: Parageobacillus_toebii_MAG_01__testmultiplegenomes.RAST.CDS.1762

6. Isopentenyl diphosphate delta3 delta2 isomerase (R_rxn00830), EC 5.3.3.2
   Isopentenyl diphosphate <-> Dimethylallyl diphosphate  (cytosol)
   Genes: Parageobacillus_toebii_MAG_01__testmultiplegenomes.RAST.CDS.1349

7. GPPSYN RXN (R_rxn01213), EC 2.5.1.1
   Isopentenyl diphosphate + Dimethylallyl diphosphate -> H+ + Diphosphate + Geranyl diphosphate  (cytosol)
   Genes: unknown gene

8. Geranyl diphosphate isopentenyl diphosphate geranyltrans transferase (R_rxn01466), EC 2.5.1.10
   Isopentenyl diphosphate + Geranyl diphosphate -> H+ + Diphosphate + Farnesyl diphosphate  (cytosol)
   Genes: Parageobacillus_toebii_MAG_01__testmultiplegenomes.RAST.CDS.1152

9. 2E 6E farnesyl diphosphate isopentenyl diphosphate farnesyltranstransferase adding 4 isopentenyl units (R_rxn16108), EC 2.5.1.30
   4 Isopentenyl diphosphate + Farnesyl diphosphate -> 4 H+ + 4 Diphosphate + All-trans-Heptaprenyl diphosphate  (cytosol)
   Genes: Parageobacillus_toebii_MAG_01__testmultiplegenomes.RAST.CDS.2091 or Parageobacillus_toebii_MAG_01__testmultiplegenomes.RAST.CDS.2093

10. 2E 6E farnesyl diphosphate isopentenyl diphosphate cistransferase adding 8 isopentenyl units (R_rxn04308), EC 2.5.1.31
   7 Isopentenyl diphosphate + Trans,trans,cis-Geranylgeranyl diphosphate -> 7 H+ + 7 Diphosphate + Undecaprenyl diphosphate  (cytosol)
   Genes: unknown gene

11. R08210 (R_rxn08352), EC 1.17.1.2
   H+ + NADH + 1-hydroxy-2-methyl-2-(E)-butenyl 4-diphosphate -> H2O + NAD+ + Dimethylallyl diphosphate  (cytosol)
   Genes: Parageobacillus_toebii_MAG_01__testmultiplegenomes.RAST.CDS.1762

Genes: Parageobacillus_toebii_MAG_01__testmultiplegenomes.RAST.CDS.1349, Parageobacillus_toebii_MAG_01__testmultiplegenomes.RAST.CDS.1152, Parageobacillus_toebii_MAG_01__testmultiplegenomes.RAST.CDS.477, Parageobacillus_toebii_MAG_01__testmultiplegenomes.RAST.CDS.283, Parageobacillus_toebii_MAG_01__testmultiplegenomes.RAST.CDS.1427, Parageobacillus_toebii_MAG_01__testmultiplegenomes.RAST.CDS.476, Parageobacillus_toebii_MAG_01__testmultiplegenomes.RAST.CDS.1264, Parageobacillus_toebii_MAG_01__testmultiplegenomes.RAST.CDS.1762, Parageobacillus_toebii_MAG_01__testmultiplegenomes.RAST.CDS.2091, Parageobacillus_toebii_MAG_01__testmultiplegenomes.RAST.CDS.2093